agita_genomic (mishakula-group/Dechloromonas_agitata_GSM): NAD salvage pathway I (PNC VI cycle)
Organism: an organism or community that the file does not name
6 reactions and 5 genes.

1. NAD+ phosphohydrolase (NADDP), EC 3.6.1.9, 3.6.1.12, 3.6.1.65
   H2O-c0 + NAD-c0 -> 2 H+-c0 + AMP-c0 + Nicotinamide ribonucleotide-c0  (cytosol)
   Genes: NZ_KI912532_1_2679680_2680441 or NZ_KI912532_1_3502391_3501948 or NZ_KI912532_1_676148_675546
   KEGG R00103; MetaNetX MNXR101861

2. ATP:nicotinamide-nucleotide adenylyltransferase (ANNAT), EC 2.7.7.18
   ATP-c0 + Nicotinamide ribonucleotide-c0 <-> PPi-c0 + NAD-c0  (cytosol)
   Genes: NZ_KI912532_1_677627_676989
   KEGG R00137; MetaNetX MNXR95841

3. ATP:nicotinamide-nucleotide adenylyltransferase (NNATm), EC 2.7.7.18
   ATP-c0 + Nicotinate ribonucleotide-c0 <-> PPi-c0 + Deamido-NAD-c0  (cytosol)
   Genes: NZ_KI912532_1_677627_676989
   KEGG R03005; MetaNetX MNXR101978

4. deamido-NAD+:ammonia ligase (AMP-forming) (NADS1), EC 6.3.5.1
   NH3-c0 + ATP-c0 + Deamido-NAD-c0 -> PPi-c0 + 2 H+-c0 + NAD-c0 + AMP-c0  (cytosol)
   Genes: NZ_KI912532_1_3297935_3296334
   KEGG R00189; MetaNetX MNXR101897

5. Deamido-NAD+:L-glutamine amido-ligase (AMP-forming) (DNGALh), EC 6.3.5.1
   H2O-c0 + ATP-c0 + L-Glutamine-c0 + Deamido-NAD-c0 -> PPi-c0 + 2 H+-c0 + NAD-c0 + L-Glutamate-c0 + AMP-c0  (cytosol)
   Genes: NZ_KI912532_1_3297935_3296334
   KEGG R00257; MetaNetX MNXR97678

6. Deamino-NAD+ nucleotidohydrolase (DNADDP), EC 3.6.1.9, 3.6.1.12, 3.6.1.65
   H2O-c0 + Deamido-NAD-c0 -> 2 H+-c0 + AMP-c0 + Nicotinate ribonucleotide-c0  (cytosol)
   Genes: NZ_KI912532_1_2679680_2680441 or NZ_KI912532_1_3502391_3501948 or NZ_KI912532_1_676148_675546
   KEGG R03004; MetaNetX MNXR97624